Rpom_02 (C-CoMP-STC/rpom-fba): flavin biosynthesis II (archaea)
Organism: an organism or community that the file does not name
5 reactions.
The model file names no subsystems; reactions are grouped by the subsystem or pathway that their identifiers have in BiGG, VMH, KEGG or MetaCyc, so a group may be only a fragment of its pathway.

1. 3,4-Dihydroxy-2-butanone 4-phosphate synthase, EC 4.1.99.12
   D-ribulose 5-phosphate → 1-deoxy-L-glycero-tetrulose 4-phosphate + formate + H+  (cytosol)

2. 6,7-Dimethyl-8-(1-D-ribityl)lumazine:6,7-dimethyl-8-(1-D-ribityl), EC 2.5.1.78
   5-amino-6-(D-ribitylamino)uracil + 1-deoxy-L-glycero-tetrulose 4-phosphate → 6,7-dimethyl-8-(1-D-ribityl)lumazine + H+ + phosphate + 2 H2O  (cytosol)

3. 6,7-Dimethyl-8-(1-D-ribityl)lumazine:6,7-dimethyl-8-(1-D-ribityl), EC 2.5.1.9
   2 6,7-dimethyl-8-(1-D-ribityl)lumazine + H+ → 5-amino-6-(D-ribitylamino)uracil + riboflavin  (cytosol)

4. ATP:FMN adenylyltransferase, EC 2.7.7.2
   ATP + FMN + H+ → FAD + diphosphate  (cytosol)

5. pyrimidine phosphatase, EC 3.1.3.104
   5-amino-6-(5-phospho-D-ribitylamino)uracil + H2O → 5-amino-6-(D-ribitylamino)uracil + phosphate  (cytosol)